A KEGG organism pathway
Organism: Xylella fastidiosa 9a5c (Prokaryotes > Bacteria > other Gammaproteobacteria > Xylella)
Derived from the reference map by orthology, which does not show that the pathway is active here.

Reaction sequence 1
1. D-Fructose 6-phosphate => D-Glucosamine 6-phosphate. L-Glutamine + D-Fructose 6-phosphate <=> L-Glutamate + D-Glucosamine 6-phosphate (R00768, EC 2.6.1.16). Catalysed by glutamine---fructose-6-phosphate transaminase (isomerizing): XF_0141, XF_1464.
2. D-Glucosamine 6-phosphate <=> alpha-D-Glucosamine 1-phosphate. alpha-D-Glucosamine 1-phosphate <=> D-Glucosamine 6-phosphate (R02060, EC 5.4.2.10). Catalysed by phosphoglucosamine mutase: XF_1468.
3. alpha-D-Glucosamine 1-phosphate => N-Acetyl-alpha-D-glucosamine 1-phosphate. Acetyl-CoA + alpha-D-Glucosamine 1-phosphate <=> CoA + N-Acetyl-alpha-D-glucosamine 1-phosphate (R05332, EC 2.3.1.157). Catalysed by bifunctional UDP-N-acetylglucosamine pyrophosphorylase / glucosamine-1-phosphate N-acetyltransferase: XF_1140.
4. N-Acetyl-alpha-D-glucosamine 1-phosphate => UDP-N-acetyl-alpha-D-glucosamine. UTP + N-Acetyl-alpha-D-glucosamine 1-phosphate <=> Diphosphate + UDP-N-acetyl-alpha-D-glucosamine (R00416, EC 2.7.7.23). Catalysed by bifunctional UDP-N-acetylglucosamine pyrophosphorylase / glucosamine-1-phosphate N-acetyltransferase: XF_1140.
5. UDP-N-acetyl-alpha-D-glucosamine => UDP-N-acetyl-3-(1-carboxyvinyl)-D-glucosamine. Phosphoenolpyruvate + UDP-N-acetyl-alpha-D-glucosamine <=> UDP-N-acetyl-3-(1-carboxyvinyl)-D-glucosamine + Orthophosphate (R00660, EC 2.5.1.7). Catalysed by UDP-N-acetylglucosamine 1-carboxyvinyltransferase: XF_1415.
6. UDP-N-acetyl-3-(1-carboxyvinyl)-D-glucosamine => UDP-N-acetylmuramate. UDP-N-acetylmuramate + NAD+ <=> UDP-N-acetyl-3-(1-carboxyvinyl)-D-glucosamine + NADH + H+ (R03191, EC 1.3.1.98). Catalysed by UDP-N-acetylmuramate dehydrogenase: XF_2572. Alternatively: UDP-N-acetylmuramate + NADP+ <=> UDP-N-acetyl-3-(1-carboxyvinyl)-D-glucosamine + NADPH + H+ (R03192, EC 1.3.1.98). Catalysed by UDP-N-acetylmuramate dehydrogenase: XF_2572.

Reaction sequence 2
1. 1,6-Anhydro-N-acetyl-beta-muramate => N-Acetylmuramic acid 6-phosphate. ATP + 1,6-Anhydro-N-acetyl-beta-muramate + H2O <=> ADP + N-Acetylmuramic acid 6-phosphate (R12755, EC 2.7.1.170). Catalysed by anhydro-N-acetylmuramic acid kinase: XF_0166.
2. N-Acetylmuramic acid 6-phosphate => N-Acetylmuramate. N-Acetylmuramic acid 6-phosphate + H2O <=> N-Acetylmuramate + Orthophosphate (R11785, EC 3.1.3.105). Catalysed by N-acetyl-D-muramate 6-phosphate phosphatase: XF_2470.
3. N-Acetylmuramate => N-Acetylmuramic acid alpha-1-phosphate. N-Acetylmuramate + ATP <=> N-Acetylmuramic acid alpha-1-phosphate + ADP (R11024, EC 2.7.1.221). Catalysed by N-acetylmuramate 1-kinase: XF_0592.
4. N-Acetylmuramic acid alpha-1-phosphate => UDP-N-acetylmuramate. N-Acetylmuramic acid alpha-1-phosphate + UTP <=> UDP-N-acetylmuramate + Diphosphate (R11025, EC 2.7.7.99). Catalysed by N-acetyl-alpha-D-muramate 1-phosphate uridylyltransferase: XF_0591.

Reaction sequence 3
1. alpha-D-Glucose => alpha-D-Glucose 6-phosphate. ATP + alpha-D-Glucose <=> ADP + alpha-D-Glucose 6-phosphate (R01786, EC 2.7.1.2). Catalysed by glucokinase: XF_1064, XF_1460.
2. alpha-D-Glucose 6-phosphate <=> D-Glucose 1-phosphate. D-Glucose 1-phosphate <=> alpha-D-Glucose 6-phosphate (R00959, EC 5.4.2.2). Catalysed by phosphomannomutase / phosphoglucomutase: XF_0260.
3. D-Glucose 1-phosphate <=> UDP-glucose. UTP + D-Glucose 1-phosphate <=> Diphosphate + UDP-glucose (R00289, EC 2.7.7.9). Catalysed by UTP--glucose-1-phosphate uridylyltransferase: XF_2432.

Reaction sequence 4
1. D-Fructose 6-phosphate <=> D-Mannose 6-phosphate. D-Mannose 6-phosphate <=> D-Fructose 6-phosphate (R00772, EC 5.3.1.8). Catalysed by mannose-1-phosphate guanylyltransferase / mannose-6-phosphate isomerase: XF_0259.
2. D-Mannose 6-phosphate <=> D-Mannose 1-phosphate (R01818, EC 5.4.2.8). Catalysed by phosphomannomutase / phosphoglucomutase: XF_0260.
3. D-Mannose 1-phosphate <=> GDP-mannose. GTP + D-Mannose 1-phosphate <=> Diphosphate + GDP-mannose (R00885, EC 2.7.7.13). Catalysed by mannose-1-phosphate guanylyltransferase / mannose-6-phosphate isomerase: XF_0259.

Reaction sequence 5
1. UDP-glucose => UDP-glucuronate. UDP-glucose + H2O + 2 NAD+ <=> UDP-glucuronate + 2 NADH + 2 H+ (R00286, EC 1.1.1.22). Catalysed by UDPglucose 6-dehydrogenase: XF_1606.
2. UDP-glucuronate <=> UDP-D-galacturonate (R01385, EC 5.1.3.6). Catalysed by UDP-glucuronate 4-epimerase: XF_2279.

Further reactions
* UDP-glucuronate => UDP-D-xylose. UDP-glucuronate <=> UDP-D-xylose + CO2 (R01384, EC 4.1.1.35). Catalysed by UDP-glucuronate decarboxylase: XF_0611.
* N-Acetyl-D-glucosamine 6-phosphate => D-Glucosamine 6-phosphate. N-Acetyl-D-glucosamine 6-phosphate + H2O <=> D-Glucosamine 6-phosphate + Acetate (R02059, EC 3.5.1.25). Catalysed by N-acetylglucosamine-6-phosphate deacetylase: XF_1465.
* N-Acetyl-D-glucosamine => N-Acetyl-alpha-D-glucosamine 1-phosphate. N-Acetyl-D-glucosamine + ATP <=> N-Acetyl-alpha-D-glucosamine 1-phosphate + ADP (R08968, EC 2.7.1.162, 2.7.1.-). Catalysed by N-acetylmuramate 1-kinase: XF_0592.
* Chitobiose => N-Acetyl-D-glucosamine. Chitobiose + H2O <=> 2 N-Acetyl-D-glucosamine (R00022, EC 3.2.1.52). Catalysed by beta-N-acetylhexosaminidase: XF_2355; hexosaminidase: XF_0847.
* alpha-D-Glucose 6-phosphate <=> beta-D-Fructose 6-phosphate (R02740, EC 5.3.1.9). Catalysed by glucose-6-phosphate isomerase: XF_0232.
* alpha-D-Glucose 6-phosphate <=> D-Fructose 6-phosphate (R13199, EC 5.3.1.9). Catalysed by glucose-6-phosphate isomerase: XF_0232.
* D-Mannose => D-Mannose 6-phosphate. Protein N(pi)-phospho-L-histidine + D-Mannose <=> Protein histidine + D-Mannose 6-phosphate (R02630, EC 2.7.1.191). Catalysed by mannose PTS system EIIA component: XF_1404.
* D-Fructose => D-Fructose 6-phosphate. ATP + D-Fructose <=> ADP + D-Fructose 6-phosphate (R00760, EC 2.7.1.4). Catalysed by fructokinase: XF_1610.

Other genes on the map
* XF_1183: polysaccharide biosynthetic protein [K02474; EC 1.1.1.136, 1.1.1.-]
* XF_0609: GDP-mannose 4,6 dehydratase [K01711; EC 4.2.1.47]
* XF_0610: UDP-glucose 4-epimerase [K22252; EC 1.1.1.135]

Name of this pathway: Amino sugar and nucleotide sugar metabolism - Xylella fastidiosa 9a5c
KEGG pathway xfa00520
Class: Metabolism > Glycan biosynthesis and metabolism

Modules complete in this genome
* UDP-Glc biosynthesis, Glc => UDP-Glc (M00549)
* UDP-GlcNAc biosynthesis, prokaryotes, Fru-6P => UDP-GlcNAc (M00909)
* UDP-MurNAc biosynthesis, Fru-6P => UDP-MurNAc (M00995)
* UDP-GlcA/GalA biosynthesis, UDP-Glc => UDP-GlcA => UDP-GalA (M00999)
* UDP-MurNAc biosynthesis, anhMurNAc => UDP-MurNAc (M00996)
* GDP-Man biosynthesis, Fru-6P => GDP-Man (M01000)
